Peptidoglycan biosynthesis in Ligilactobacillus aviarius
Subsystem of Lactobacillus aviarius strain UMNLAv9 (Tjmoutinho/Lactobacillus), a genome-scale metabolic model of Ligilactobacillus aviarius. It holds 7 reactions and 4 genes.
The model file names no subsystems; reactions are grouped by the subsystem or pathway that their identifiers have in BiGG, VMH, KEGG or MetaCyc, so a group may be only a fragment of its pathway.

reaction | equation | compartment | EC | gene rule | PMID
rxn02009_c: UDP-N-acetylmuramoyl-L-alanyl-D-glutamate:L-lysine gamma-ligase (ADP-forming) | ATP + L-Lysine + UDP-N-acetylmuramoyl-L-alanyl-D-glutamate <=> ADP + Phosphate + H+ + UDP-N-acetylmuramoyl-L-alanyl-D-glutamyl-L-lysine | cytosol | 6.3.2.7 | 1606__SBML_DOT3SBML_DOT__peg_._1515 | -
rxn03901_c: Undecaprenyl-diphosphate phosphohydrolase | H2O + Bactoprenyl diphosphate => Phosphate + 2 H+ + Undecaprenylphosphate | cytosol | 3.6.1.27 | - | -
rxn03903_c: UDPMurAc(oyl-L-Ala-D-gamma-Glu-L-Lys-D-Ala-D-Ala):undecaprenyl-phosphate phospho-N-acetylmuramoyl-pentapeptide-transferase | Undecaprenylphosphate + UDPMurAc(oyl-L-Ala-D-gamma-Glu-L-Lys-D-Ala-D-Ala) <=> UMP + MurAc(oyl-L-Ala-D-gamma-Glu-L-Lys-D-Ala-D-Ala)-diphospho- undecaprenol | cytosol | 2.7.8.13 | 1606__SBML_DOT3SBML_DOT__peg_._887 | -
rxn03904_c: UDP-N-acetylmuramoyl-L-alanyl-gamma-D-glutamyl-meso-2,6-diaminopimeloyl-D-alanyl-D-alanine:undecaprenyl-phosphate phospho-N-acetylmuramoyl-pentapeptide-transferase | Undecaprenylphosphate + UDP-N-acetylmuramoyl-L-alanyl-D-glutamyl-6-carboxy-L-lysyl-D-alanyl- D-alanine <=> UMP + Undecaprenyl-diphospho-N-acetylmuramoyl-L-alanyl-D-glutamyl-meso-2-6-diaminopimeloyl-D-alanyl-D-alanine | cytosol | 2.7.8.13 | 1606__SBML_DOT3SBML_DOT__peg_._887 | -
rxn03408_c: UDP-N-acetyl-D-glucosamine:undecaprenyl-diphospho-N-acetylmuramoyl-L-alanyl-gamma-D-glutamyl-meso-2,6-diaminopimeloyl-D-alanyl-D-alanine 4-beta-N-acetylglucosaminlytransferase | UDP-N-acetylglucosamine + Undecaprenyl-diphospho-N-acetylmuramoyl-L-alanyl-D-glutamyl-meso-2-6-diaminopimeloyl-D-alanyl-D-alanine <=> UDP + Undecaprenyl-diphospho-N-acetylmuramoyl--N-acetylglucosamine-L-ala-D-glu-meso-2-6-diaminopimeloyl-D-ala-D-ala | cytosol | 2.4.1.227 | 1606__SBML_DOT3SBML_DOT__peg_._889 | -
rxn03933_c: UDP-N-acetyl-D-glucosamine:N-acetyl-alpha-D-muramyl(oyl-L-Ala-gamma-D-Glu-L-Lys-D-Ala-D-Ala)-diphosphoundecaprenol 4-beta-N-acetylglucosaminlytransferase | UDP-N-acetylglucosamine + MurAc(oyl-L-Ala-D-gamma-Glu-L-Lys-D-Ala-D-Ala)-diphospho- undecaprenol <=> UDP + Undecaprenyl-diphospho-N-acetylmuramoyl-(N-acetylglucosamine)-L-alanyl-gamma-D-glutamyl-L-lysyl-D-alanyl-D-alanine | cytosol | 2.4.1.227 | 1606__SBML_DOT3SBML_DOT__peg_._889 | -
rxn03407_c: Undecaprenyl-diphospho-N-acetylmuramoyl-(N-acetylglucosamine)-L-alanyl-gamma-D-glutamyl-L-lysyl-D-alanyl-D-alanine:ammonia ligase (ADP-forming) | ATP + NH3 + Undecaprenyl-diphospho-N-acetylmuramoyl-(N-acetylglucosamine)-L-alanyl-gamma-D-glutamyl-L-lysyl-D-alanyl-D-alanine => ADP + Phosphate + H+ + Undecaprenyl-diphospho-N-acetylmuramoyl-(N-acetylglucosamine)-L-alanyl-D-isoglutaminyl-L-lysyl-D-alanyl-D-alanine | cytosol | 6.3.5.- | 1606__SBML_DOT3SBML_DOT__peg_._1375 | -

Genes: 1606__SBML_DOT3SBML_DOT__peg_._889, 1606__SBML_DOT3SBML_DOT__peg_._887, 1606__SBML_DOT3SBML_DOT__peg_._1515, 1606__SBML_DOT3SBML_DOT__peg_._1375